Automatically generated from KEGG database (eljungqvist/eciGEL): Biotin metabolism
Organism: an organism or community that the file does not name
16 reactions and 11 genes.

1. 6-Carboxyhyxanoate:CoA ligase (AMP-forming), EC 6.2.1.14
   ATP + CoA + Pimelate ⇌ Diphosphate + AMP + 6-Carboxyhexanoyl-CoA  (cytosol)
   Genes: IB49_02360
   Rhea 14784; KEGG R03209
   Note: Included by getKEGGModelForOrganism (using HMMs)

2. 6-Carboxyhexanoyl-CoA:L-alanine C-carboxyhexanoyltransferase (decarboxylating), EC 2.3.1.47
   L-Alanine + H+ + 6-Carboxyhexanoyl-CoA ⇌ CoA + CO2 + 8-Amino-7-oxononanoate  (cytosol)
   Genes: IB49_02360
   Rhea 42291; KEGG R03210
   Note: Included by getKEGGModelForOrganism (using HMMs)

3. S-Adenosyl-L-methionine:8-amino-7-oxononanoate aminotransferase, EC 2.6.1.62
   S-Adenosyl-L-methionine + 8-Amino-7-oxononanoate ⇌ 7,8-Diaminononanoate + S-Adenosyl-4-methylthio-2-oxobutanoate  (cytosol)
   Genes: IB49_07180
   Rhea 16864; KEGG R03231
   Note: Included by getKEGGModelForOrganism (using HMMs)

4. 7,8-Diaminononanoate:carbon-dioxide cyclo-ligase, EC 6.3.3.3
   ATP + CO2 + 7,8-Diaminononanoate → ADP + Orthophosphate + 3 H+ + Dethiobiotin  (cytosol)
   Genes: IB49_07185
   Rhea 15808; KEGG R03182
   Note: Included by getKEGGModelForOrganism (using HMMs)

5. L-lysine:8-amino-7-oxononanoate aminotransferase, EC 2.6.1.105
   L-Lysine + 8-Amino-7-oxononanoate ⇌ 7,8-Diaminononanoate + L-2-Aminoadipate 6-semialdehyde  (cytosol)
   Genes: IB49_07180
   Rhea 26332; KEGG R10699
   Note: Included by getKEGGModelForOrganism (using HMMs)

6. pimeloyl-[acyl-carrier protein]:L-alanine C-pimeloyltransferase (decarboxylating), EC 2.3.1.47
   L-Alanine + Pimeloyl-[acyl-carrier protein] ⇌ CO2 + Acyl-carrier protein + 8-Amino-7-oxononanoate  (cytosol)
   Genes: IB49_02360
   KEGG R10124
   Note: Included by getKEGGModelForOrganism (using HMMs)

7. malonyl-[acyl-carrier protein]-methyl-ester:malonyl-[acyl-carrier protein] C-acyltransferase, EC 2.3.1.41, 2.3.1.179
   Malonyl-[acyl-carrier protein] + Malonyl-[acp] methyl ester ⇌ CO2 + Acyl-carrier protein + 3-Ketoglutaryl-[acp] methyl ester  (cytosol)
   Genes: IB49_14345
   KEGG R10115
   Note: Included by getKEGGModelForOrganism (using HMMs)

8. glutaryl-[acp]-methyl-ester:malonyl-[acyl-carrier protein] C-acyltransferase (decarboxylating), EC 2.3.1.41, 2.3.1.179
   H+ + Malonyl-[acyl-carrier protein] + Glutaryl-[acp] methyl ester ⇌ CO2 + Acyl-carrier protein + 3-Ketopimeloyl-[acp] methyl ester  (cytosol)
   Genes: IB49_14345
   KEGG R10119
   Note: Included by getKEGGModelForOrganism (using HMMs)

9. 3-hydroxypimeloyl-[acp]-methyl-ester:NADP+ oxidoreductase, EC 1.1.1.100
   NADPH + H+ + 3-Ketopimeloyl-[acp] methyl ester ⇌ NADP+ + 3-Hydroxypimeloyl-[acp] methyl ester  (cytosol)
   Genes: IB49_16180 or IB49_05650 or IB49_05745
   KEGG R10120
   Note: Included by getKEGGModelForOrganism (using HMMs)

10. 3-hydroxypimeloyl-[acp]-methyl-ester hydro-lyase, EC 4.2.1.59
   3-Hydroxypimeloyl-[acp] methyl ester ⇌ H2O + Enoylpimeloyl-[acp] methyl ester  (cytosol)
   Genes: IB49_09195
   KEGG R10121
   Note: Included by getKEGGModelForOrganism (using HMMs)

11. pimelyl-[acyl-carrier protein]-methyl-ester:NADP+ oxidoreductase, EC 1.3.1.10
   NADPH + H+ + Enoylpimeloyl-[acp] methyl ester ⇌ NADP+ + Pimeloyl-[acyl-carrier protein] methyl ester  (cytosol)
   Genes: IB49_14495
   KEGG R10122
   Note: Included by getKEGGModelForOrganism (using HMMs)

12. 3-hydroxyglutaryl-[acp]-methyl-ester:NADP+ oxidoreductase, EC 1.1.1.100
   NADPH + H+ + 3-Ketoglutaryl-[acp] methyl ester ⇌ NADP+ + 3-Hydroxyglutaryl-[acp] methyl ester  (cytosol)
   Genes: IB49_16180 or IB49_05650 or IB49_05745
   KEGG R10116
   Note: Included by getKEGGModelForOrganism (using HMMs)

13. 3-hydroxyglutaryl-[acp]-methyl-ester hydro-lyase, EC 4.2.1.59
   3-Hydroxyglutaryl-[acp] methyl ester ⇌ H2O + Enoylglutaryl-[acp] methyl ester  (cytosol)
   Genes: IB49_09195
   KEGG R10117
   Note: Included by getKEGGModelForOrganism (using HMMs)

14. glutaryl-[acp]-methyl-ester:NADP+ oxidoreductase, EC 1.3.1.10
   NADPH + H+ + Enoylglutaryl-[acp] methyl ester ⇌ NADP+ + Glutaryl-[acp] methyl ester  (cytosol)
   Genes: IB49_14495
   KEGG R10118
   Note: Included by getKEGGModelForOrganism (using HMMs)

15. biotin:NADP+ S-oxidoreductase (biotin S-oxide-forming), EC 1.-.-.-
   NADPH + H+ + Biotin sulfoxide ⇌ H2O + NADP+ + Biotin  (cytosol)
   Genes: IB49_10055
   KEGG R10127
   Note: Included by getKEGGModelForOrganism (using HMMs)

16. biotin:CoA ligase (AMP-forming);, EC 6.2.1.11, 6.3.4.9, 6.3.4.10, 6.3.4.11
   ATP + H+ + Biotin ⇌ Diphosphate + Biotinyl-5'-AMP  (cytosol)
   Genes: IB49_02665
   Rhea 31118; KEGG R01074
   Note: Included by getKEGGModelForOrganism (using HMMs)